Biosynthesis of unsaturated fatty acids in Streptomyces scabies (strain 87.22)
Subsystem of Path2Models BMID000000140210, a genome-scale metabolic model of Streptomyces scabies (strain 87.22). It holds 13 reactions and 19 genes.
The model assigns no subsystems; reactions are grouped by the KEGG pathway of their KEGG reaction, so a group may be only a fragment of its pathway. Arrows are two-way because the pipeline did not curate directions.

reaction | equation | compartment | EC | gene rule | PMID
Acyl-[acyl-carrier-protein],hydrogen-donor:oxygen oxidoreductase | Oleoyl-[acyl-carrier protein] + 2 H2O + an oxidized electron acceptor ⇌ Octadecanoyl-[acyl-carrier protein] + AH2 + dioxygen | intracellular | 1.14.19.2 | SCAB_13461 or SCAB_54101 | -
R07765 | H(+) + NADH(2-) + (2E)-Octadecenoyl-[acp] ⇌ Octadecanoyl-[acyl-carrier protein] + NAD(+) | intracellular | 1.3.1.93 | SCAB_71331 | -
steroyl-CoA,hydrogen-donor:oxygen oxidoreductase | 2 H(+) + 2 ferrocytochrome b5 + stearoyl-CoA(4-) + dioxygen ⇌ 2 ferricytochrome b5 + 2 H2O + oleoyl-CoA(4-) | intracellular | 1.14.19.1 | SCAB_13461 or SCAB_54101 | -
Oleoyl-CoA hydrolase | H2O + oleoyl-CoA(4-) ⇌ H(+) + CoA + oleate | intracellular | 3.1.2.-, 3.1.2.2, 3.1.2.20 | SCAB_58061 or SCAB_80001 or SCAB_87861 | -
R07762 | CO(2) + 3-Oxostearoyl-[acp] + holo-[acyl-carrier protein] ⇌ carboxyacetyl-[acyl-carrier protein] + palmitoyl-[acyl-carrier protein] | intracellular | 2.3.1.179, 2.3.1.199, 2.3.1.41 | SCAB_64131 | -
R07763 | H(+) + 3-Oxostearoyl-[acp] + NADPH ⇌ 3-Hydroxyoctadecanoyl-[acp] + NADP(+) | intracellular | 1.1.1.100 | SCAB_2691 or SCAB_4901 or SCAB_65601 or SCAB_68671 or SCAB_71051 or SCAB_71321 or SCAB_76541 | -
R07759 | H(+) + 3-oxooctadecanoyl-CoA(4-) + NADPH ⇌ 3-hydroxyoctadecanoyl-CoA(4-) + NADP(+) | intracellular | 1.1.1.-, 1.1.1.211, 1.1.1.330 | SCAB_2691 or SCAB_4901 or SCAB_65601 or SCAB_68671 or SCAB_71051 or SCAB_71321 or SCAB_76541 | -
R07760 | H2O + trans-2-octadecenoyl-CoA(4-) ⇌ 3-hydroxyoctadecanoyl-CoA(4-) | intracellular | 4.2.1.-, 4.2.1.134, 4.2.1.17, 4.2.1.74 | - | -
R07761 | H(+) + NADPH + trans-2-octadecenoyl-CoA(4-) ⇌ stearoyl-CoA(4-) + NADP(+) | intracellular | 1.3.1.-, 1.3.1.38 | - | -
Stearoyl-CoA hydrolase | H2O + stearoyl-CoA(4-) ⇌ H(+) + CoA + stearate | intracellular | 3.1.2.2, 3.1.2.20 | SCAB_58061 or SCAB_80001 or SCAB_87861 | -
R07951 | H2O + (2E,6Z,9Z,12Z,15Z,18Z)-Tetracosahexa-2,6,9,12,15,18-enoyl-CoA ⇌ (6Z,9Z,12Z,15Z,18Z)-3-Hydroxytetracosapenta-6,9,12,15,18-enoyl-CoA | intracellular | 4.2.1.- | SCAB_13351 | -
Palmitoyl-CoA hydrolase | H2O + palmitoyl-CoA ⇌ H(+) + palmitate + CoA | intracellular | 3.1.2.2, 3.1.2.22 | SCAB_58061 or SCAB_80001 or SCAB_87861 or SCAB_16941 or SCAB_22801 or SCAB_61471 or SCAB_67501 | -
R07935 | H2O + (2E,6Z,9Z,12Z,15Z,18Z,21Z)-Tetracosahepta-2,6,9,12,15,18,21-enoyl- CoA ⇌ (6Z,9Z,12Z,15Z,18Z,21Z)-3-Hydroxytetracosahexa-6,9,12,15,18,21- enoyl-CoA | intracellular | 4.2.1.-, 4.2.1.74 | SCAB_13351 | -